Lipopolysaccharide biosynthesis in Shewanella amazonensis (strain ATCC BAA-1098 / SB2B)
Subsystem of Path2Models BMID000000140366, a genome-scale metabolic model of Shewanella amazonensis (strain ATCC BAA-1098 / SB2B). It holds 18 reactions and 26 genes.
The model assigns no subsystems; reactions are grouped by the KEGG pathway of their KEGG reaction, so a group may be only a fragment of its pathway. Arrows are two-way because the pipeline did not curate directions.

reaction | equation | compartment | EC | gene rule | PMID
MNXR2786_i: D-glycero-beta-D-manno-heptose 1,7-bisphosphate 7-phosphohydrolase | D-glycero-beta-D-manno-heptose 1,7-bisphosphate + H2O <=> D-glycero-beta-D-manno-heptose 1-phosphate + phosphate | intracellular | 3.1.3.82 | Sama_1535 or MetaCyc_GH0T_1583_MONOMER | -
MNXR55602_i: ATP:D-glycero-beta-D-manno-heptose 1-phosphate adenylyltransferase | H(+) + D-glycero-beta-D-manno-heptose 1-phosphate + ATP <=> diphosphate(3-) + ADP-D-glycero-D-manno-heptose(2-) | intracellular | 2.7.7.70 | Sama_0731 or MetaCyc_GH0T_761_MONOMER | -
MNXR3174_i: CTP:3-deoxy-D-manno-octulosonate cytidylyltransferase | H(+) + diphosphate(3-) + CMP-3-deoxy-D-manno-octulosonate <=> CTP(3-) + 3-deoxy-D-manno-octulosonate | intracellular | 2.7.7.38 | Sama_1639 or MetaCyc_GH0T_1701_MONOMER | -
MNXR3175_i: 3-Deoxy-D-manno-octulosonate-8-phosphate 8-phosphohydrolase | phosphate + 3-deoxy-D-manno-octulosonate <=> 8-phosphonato-3-deoxy-D-manno-oct-2-ulosonate(3-) + H2O | intracellular | 3.1.3.45 | Sama_3084 or MetaCyc_GH0T_3204_MONOMER | -
MNXR3176_i: phosphoenolpyruvate:D-arabinose-5-phosphate C-(1-carboxyvinyl)transferase (phosphate-hydrolysing, 2-carboxy-2-oxoethyl-forming) | D-arabinose 5-phosphate + H2O + phosphoenolpyruvate <=> 8-phosphonato-3-deoxy-D-manno-oct-2-ulosonate(3-) + phosphate | intracellular | 2.5.1.55, 4.1.2.16 | Sama_2561 or MetaCyc_GH0T_2660_MONOMER | -
MNXR2785_i: ATP:D-glycero-beta-D-manno-heptose 7-phosphate 1-phosphotransferase | H(+) + D-glycero-beta-D-manno-heptose 1,7-bisphosphate + ADP <=> D-glycero-beta-D-manno-heptose 7-phosphate + ATP | intracellular | 2.7.1.167 | Sama_0731 | -
MNXR26675_i: R05075 | holo-[acyl-carrier protein] + Kdo2-lipid A(6-) <=> (KDO)2-(lauroyl)-lipid IVA + myristoyl-[acyl-carrier protein] | intracellular | 2.3.1.- | Sama_1950 | -
MNXR37169_i: R05146 | (KDO)2-(lauroyl)-lipid IVA + holo-[acyl-carrier protein] <=> a dodecanoyl-[acp] + (KDO)2-lipid IVA | intracellular | 2.3.1.- | Sama_0730 or MetaCyc_GH0T_760_MONOMER | -
MNXR3620_i: CMP-3-deoxy-D-manno-oct-2-ulosonate:(KDO)-lipid IVA 3-deoxy-D-manno-oct-2-ulosonate transferase | H(+) + CMP + (KDO)2-lipid IVA <=> (KDO)-lipid IVA + CMP-3-deoxy-D-manno-octulosonate | intracellular | 2.4.99.13 | Sama_0100 | -
MNXR3619_i: CMP-3-deoxy-D-manno-oct-2-ulosonate:lipid IVA 3-deoxy-D-manno-oct-2-ulosonate transferase | H(+) + (KDO)-lipid IVA + CMP <=> lipid IVA(4-) + CMP-3-deoxy-D-manno-octulosonate | intracellular | 2.4.99.12 | Sama_0100 | -
MNXR5010_i: ATP:2,3,2',3'-tetrakis(3-hydroxytetradecanoyl)-D-glucosaminyl-beta-D-1,6-glucosaminyl-alpha-phosphate 4-O'-phosphotransferase | H(+) + lipid IVA(4-) + ADP <=> lipid A disaccharide + ATP | intracellular | 2.7.1.130 | Sama_1338 or MetaCyc_GH0T_1386_MONOMER | -
MNXR55674_i: UDP-2,3-bis(3-hydroxytetradecanoyl)glucosamine:2,3-bis-(3-hydroxytetradecanoyl)-alpha-D-glucosaminyl-1-phosphate 2,3-bis(3-hydroxytetradecanoyl)-glucosaminyltransferase | H(+) + lipid A disaccharide + UDP <=> UDP-2,3-bis(3-hydroxytetradecanoyl)-D-glucosamine(2-) + lipid X(2-) | intracellular | 2.4.1.182 | Sama_1152 or MetaCyc_GH0T_1196_MONOMER | -
MNXR5314_i: UDP-2,3-bis[(3R)-3-hydroxymyristoyl]-alpha-D-glucosamine 2,3-bis[(3R)-3-hydroxymyristoyl]-beta-D-glucosaminyl 1-phosphate phosphohydrolase | 2 H(+) + lipid X(2-) + UMP(2-) <=> UDP-2,3-bis(3-hydroxytetradecanoyl)-D-glucosamine(2-) + H2O | intracellular | 3.6.1.54 | Sama_1219 or MetaCyc_GH0T_1263_MONOMER | -
MNXR36061_i: (3R)-3-hydroxymyristoyl-[acyl-carrier protein]:UDP-3-O-[(3R)-3-hydroxymyristoyl]-alpha-D-glucosamine N-acetyltransferase | UDP-2,3-bis(3-hydroxytetradecanoyl)-D-glucosamine(2-) + holo-[acyl-carrier protein] <=> (3R)-3-Hydroxytetradecanoyl-[acyl-carrier protein] + UDP-3-O-[(3R)-3-hydroxytetradecanoyl]-D-glucosamine(1-) | intracellular | 2.3.1.191 | Sama_1149 | -
MNXR36064_i: (R)-3-Hydroxytetradecanoly-[acyl-carrier-protein]:UDP-N-acetyl-glucosamine 3-O-(3-hydroxytetradecanoyl)transferase | UDP-3-O-[(3R)-3-hydroxytetradecanoyl]-N-acetyl-alpha-D-glucosamine + holo-[acyl-carrier protein] <=> (3R)-3-Hydroxytetradecanoyl-[acyl-carrier protein] + UDP-N-acetyl-alpha-D-glucosamine(2-) | intracellular | 2.3.1.129 | Sama_1151 | -
MNXR56025_i: UDP-3-O-[(3R)-3-hydroxymyristoyl]-N-acetylglucosamine amidohydrolase | H2O + UDP-3-O-[(3R)-3-hydroxytetradecanoyl]-N-acetyl-alpha-D-glucosamine <=> UDP-3-O-[(3R)-3-hydroxytetradecanoyl]-D-glucosamine(1-) + acetate | intracellular | 3.5.1.108 | Sama_0359 or MetaCyc_GH0T_380_MONOMER | -
MNXR9049_i: ATP:(KDO)-lipid IVA 3-deoxy-alpha-D-manno-oct-2-ulopyranose 4-phosphotransferase | H(+) + 4-phospho-(KDO)-lipid IVA + ADP <=> (KDO)-lipid IVA + ATP | intracellular | 2.7.1.166 | Sama_0101 or MetaCyc_GH0T_104_MONOMER | -
MNXR9056_i: D-glycero-alpha-D-manno-heptose 1,7-bisphosphate 7-phosphohydrolase | H2O + D-glycero-alpha-D-manno-heptose 1,7-bisphosphate <=> D-glycero-alpha-D-manno-heptose 1-phosphate + phosphate | intracellular | 3.1.3.83 | Sama_1535 | -

Genes: Sama_1639, MetaCyc_GH0T_1701_MONOMER, Sama_3084, MetaCyc_GH0T_3204_MONOMER, Sama_1338, MetaCyc_GH0T_1386_MONOMER, Sama_1152, MetaCyc_GH0T_1196_MONOMER, Sama_1535, MetaCyc_GH0T_1583_MONOMER, Sama_0731, MetaCyc_GH0T_761_MONOMER, Sama_0730, MetaCyc_GH0T_760_MONOMER, Sama_1950, Sama_0100, Sama_1219, MetaCyc_GH0T_1263_MONOMER, Sama_2561, MetaCyc_GH0T_2660_MONOMER, Sama_1149, Sama_0359, MetaCyc_GH0T_380_MONOMER, Sama_1151, Sama_0101, MetaCyc_GH0T_104_MONOMER